# Citrate cycle (TCA cycle) - Halomonas sp. A020
KEGG pathway haaz00020
Organism: Halomonas sp. A020 (Prokaryotes > Bacteria > other Gammaproteobacteria > Halomonas)
The steps and any description are KEGG's general ones. This genome's genes are matched to them by orthology.
Class: Metabolism > Carbohydrate metabolism

The citrate cycle (TCA cycle, Krebs cycle) is an important aerobic pathway for the final steps of the oxidation of carbohydrates and fatty acids. The cycle starts with acetyl-CoA, the activated form of acetate, derived from glycolysis and pyruvate oxidation for carbohydrates and from beta oxidation of fatty acids. The two-carbon acetyl group in acetyl-CoA is transferred to the four-carbon compound of oxaloacetate to form the six-carbon compound of citrate. In a series of reactions two carbons in citrate are oxidized to CO2 and the reaction pathway supplies NADH for use in the oxidative phosphorylation and other metabolic processes. The pathway also supplies important precursor metabolites including 2-oxoglutarate. At the end of the cycle the remaining four-carbon part is transformed back to oxaloacetate. According to the genome sequence data, many organisms seem to lack genes for the full cycle, but contain genes for specific segments.

Citrate cycle (TCA cycle, Krebs cycle) (module M00009, complete in this genome)
Step 1: Acetyl-CoA + Oxaloacetate <=> Citrate. Citrate + CoA <=> Acetyl-CoA + H2O + Oxaloacetate (R00351, EC 2.3.3.1, 2.3.3.5). Catalysed by citrate synthase: gltA (HaloA020_21890); 2-methylcitrate synthase: prpC (HaloA020_24260).
Step 2: Citrate <=> Isocitrate. Citrate <=> cis-Aconitate + H2O (R01325, EC 4.2.1.3). Catalysed by aconitate hydratase 2 / 2-methylisocitrate dehydratase: acnB (HaloA020_27590); aconitate hydratase A / 2-methylisocitrate dehydratase: acnA (HaloA020_05870). Then: Isocitrate <=> cis-Aconitate + H2O (R01900, EC 4.2.1.3). Catalysed by aconitate hydratase 2 / 2-methylisocitrate dehydratase: acnB; aconitate hydratase A / 2-methylisocitrate dehydratase: acnA. Alternatively: Citrate <=> Isocitrate (R01324, EC 4.2.1.3). Catalysed by aconitate hydratase 2 / 2-methylisocitrate dehydratase: acnB; aconitate hydratase A / 2-methylisocitrate dehydratase: acnA.
Step 3: Isocitrate => 2-Oxoglutarate. Isocitrate + NADP+ <=> Oxalosuccinate + NADPH + H+ (R01899, EC 1.1.1.42). Catalysed by isocitrate dehydrogenase: icd_2 (HaloA020_22340). Then: Oxalosuccinate <=> 2-Oxoglutarate + CO2 (R00268, EC 1.1.1.42). Catalysed by isocitrate dehydrogenase: icd_2. Alternatively: Isocitrate + NADP+ <=> 2-Oxoglutarate + CO2 + NADPH + H+ (R00267, EC 1.1.1.42). Catalysed by isocitrate dehydrogenase: icd_2. Alternatively: Isocitrate + NAD+ <=> 2-Oxoglutarate + CO2 + NADH + H+ (R00709, EC 1.1.1.41). Catalysed by isocitrate dehydrogenase (NAD+): icd_1 (HaloA020_03300).
Step 4: 2-Oxoglutarate + Enzyme N6-(lipoyl)lysine => [Dihydrolipoyllysine-residue succinyltransferase] S-succinyldihydrolipoyllysine. 2-Oxoglutarate + Thiamin diphosphate <=> 3-Carboxy-1-hydroxypropyl-ThPP + CO2 (R00621, EC 1.2.4.2). Catalysed by 2-oxoglutarate dehydrogenase E1 component: sucA (HaloA020_21940). Then: 3-Carboxy-1-hydroxypropyl-ThPP + Enzyme N6-(lipoyl)lysine <=> [Dihydrolipoyllysine-residue succinyltransferase] S-succinyldihydrolipoyllysine + Thiamin diphosphate (R03316, EC 1.2.4.2). Catalysed by 2-oxoglutarate dehydrogenase E1 component: sucA. Alternatively: 2-Oxoglutarate + Enzyme N6-(lipoyl)lysine <=> [Dihydrolipoyllysine-residue succinyltransferase] S-succinyldihydrolipoyllysine + CO2 (R01700, EC 1.2.4.2). Catalysed by 2-oxoglutarate dehydrogenase E1 component: sucA.
Step 5: [Dihydrolipoyllysine-residue succinyltransferase] S-succinyldihydrolipoyllysine <=> Succinyl-CoA + Enzyme N6-(dihydrolipoyl)lysine. Succinyl-CoA + Enzyme N6-(dihydrolipoyl)lysine <=> CoA + [Dihydrolipoyllysine-residue succinyltransferase] S-succinyldihydrolipoyllysine (R02570, EC 2.3.1.61). Catalysed by 2-oxoglutarate dehydrogenase E2 component (dihydrolipoamide succinyltransferase): sucB (HaloA020_21950).
Step 6: Enzyme N6-(dihydrolipoyl)lysine <=> Enzyme N6-(lipoyl)lysine. Enzyme N6-(dihydrolipoyl)lysine + NAD+ <=> Enzyme N6-(lipoyl)lysine + NADH + H+ (R07618, EC 1.8.1.4). Catalysed by dihydrolipoyl dehydrogenase: lpdG (HaloA020_21960).
Step 7: Succinyl-CoA <=> Succinate. ATP + Succinate + CoA <=> ADP + Orthophosphate + Succinyl-CoA (R00405, EC 6.2.1.5). Catalysed by succinyl-CoA synthetase alpha subunit: sucD (HaloA020_21980); succinyl-CoA synthetase beta subunit: sucC (HaloA020_21970).
Step 8: Succinate <=> Fumarate. Quinone + Succinate <=> Hydroquinone + Fumarate (R02164, EC 1.3.5.1). Catalysed by succinate dehydrogenase flavoprotein subunit: sdhA (HaloA020_21920); succinate dehydrogenase iron-sulfur subunit: sdhB (HaloA020_21930); succinate dehydrogenase cytochrome b subunit: sdhC (HaloA020_21900); succinate dehydrogenase membrane anchor subunit: sdhD (HaloA020_21910).
Step 9: Fumarate <=> (S)-Malate. (S)-Malate <=> Fumarate + H2O (R01082, EC 4.2.1.2). Catalysed by fumarate hydratase, class I: HaloA020_30690; fumarate hydratase, class II: fumC (HaloA020_27300).
Step 10: (S)-Malate => Oxaloacetate. (S)-Malate + NAD+ <=> Oxaloacetate + NADH + H+ (R00342, EC 1.1.1.37). Catalysed by malate dehydrogenase: mdh (HaloA020_36050). Alternatively: (S)-Malate + Quinone <=> Oxaloacetate + Hydroquinone (R00361, EC 1.1.5.4). Catalysed by malate dehydrogenase (quinone): mqo (HaloA020_01180).

Pyruvate oxidation, pyruvate => acetyl-CoA (module M00307, complete in this genome)
Step 1: Pyruvate + Thiamin diphosphate => 2-(alpha-Hydroxyethyl)thiamine diphosphate. Pyruvate + Thiamin diphosphate <=> 2-(alpha-Hydroxyethyl)thiamine diphosphate + CO2 (R00014, EC 1.2.4.1). Catalysed by pyruvate dehydrogenase E1 component: aceE (HaloA020_04540).
Step 2: 2-(alpha-Hydroxyethyl)thiamine diphosphate + Enzyme N6-(lipoyl)lysine <=> [Dihydrolipoyllysine-residue acetyltransferase] S-acetyldihydrolipoyllysine + Thiamin diphosphate (R03270, EC 1.2.4.1). Catalysed by pyruvate dehydrogenase E1 component: aceE.
Step 3: [Dihydrolipoyllysine-residue acetyltransferase] S-acetyldihydrolipoyllysine <=> Acetyl-CoA + Enzyme N6-(dihydrolipoyl)lysine. Acetyl-CoA + Enzyme N6-(dihydrolipoyl)lysine <=> CoA + [Dihydrolipoyllysine-residue acetyltransferase] S-acetyldihydrolipoyllysine (R02569, EC 2.3.1.12). Catalysed by pyruvate dehydrogenase E2 component (dihydrolipoyllysine-residue acetyltransferase): aceF (HaloA020_04530).
  Alternative to steps 1-3: Pyruvate => Acetyl-CoA. Pyruvate + CoA + NAD+ <=> Acetyl-CoA + CO2 + NADH + H+ (R00209, EC 1.2.1.104). Catalysed by pyruvate dehydrogenase E1 component: aceE; dihydrolipoyl dehydrogenase: lpdG; pyruvate dehydrogenase E2 component (dihydrolipoyllysine-residue acetyltransferase): aceF.
Step 4: Enzyme N6-(dihydrolipoyl)lysine <=> Enzyme N6-(lipoyl)lysine. Reaction R07618 (lpdG), as in step 6 of module M00009.

Further reactions
  Oxaloacetate => Phosphoenolpyruvate. ATP + Oxaloacetate <=> ADP + Phosphoenolpyruvate + CO2 (R00341, EC 4.1.1.49). Catalysed by phosphoenolpyruvate carboxykinase (ATP): pckA (HaloA020_36130).

Modules complete in this genome
  Citrate cycle, first carbon oxidation, oxaloacetate => 2-oxoglutarate (M00010)
  Citrate cycle, second carbon oxidation, 2-oxoglutarate => oxaloacetate (M00011)
  Citrate cycle (TCA cycle, Krebs cycle) (M00009)
  Pyruvate oxidation, pyruvate => acetyl-CoA (M00307)
  Methylcitrate cycle (M00982)
